Terpenoid backbone biosynthesis in Apilactobacillus kunkeei
Subsystem of Lactobacillus kunkeei strain LAko (Tjmoutinho/Lactobacillus), a genome-scale metabolic model of Apilactobacillus kunkeei. It holds 9 reactions and 9 genes.
The model file names no subsystems; reactions are grouped by the subsystem or pathway that their identifiers have in BiGG, VMH, KEGG or MetaCyc, so a group may be only a fragment of its pathway.

1. ATP:(R)-mevalonate 5-phosphotransferase (rxn01607_c), EC 2.7.1.36
   ATP + Mevalonic acid <-> ADP + H+ + 5-phosphomevalonate  (cytosol)
   Genes: 148814_._8_._peg_._674 or (148814_._8_._peg_._1340 or 148814_._8_._peg_._148)

2. ATP:(R)-5-phosphomevalonate phosphotransferase (rxn02322_c), EC 2.7.4.2
   ATP + H+ + 5-phosphomevalonate <-> ADP + 5-diphosphomevalonate  (cytosol)
   Genes: 148814_._8_._peg_._676

3. ATP:(R)-5-diphosphomevalonate carboxy-lyase (adding ATP; isopentenyl-diphosphate-forming) (rxn00829_c), EC 4.1.1.33
   ATP + 5-diphosphomevalonate -> ADP + Phosphate + CO2 + Isopentenyldiphosphate  (cytosol)
   Genes: 148814_._8_._peg_._675

4. Isopentenyl-diphosphate delta3-delta2-isomerase (rxn00830_c), EC 5.3.3.2
   Isopentenyldiphosphate <-> DMAPP  (cytosol)
   Genes: 148814_._8_._peg_._677

5. Dimethylallyl-diphosphate:isopentenyl-diphosphate (rxn01213_c), EC 2.5.1.1
   Isopentenyldiphosphate + DMAPP -> PPi + H+ + Geranyldiphosphate  (cytosol)
   Genes: 148814_._8_._peg_._717

6. Geranyl-diphosphate:isopentenyl-diphosphate geranyltrans-transferase (rxn01466_c), EC 2.5.1.10
   Isopentenyldiphosphate + Geranyldiphosphate -> PPi + H+ + Farnesyldiphosphate  (cytosol)
   Genes: 148814_._8_._peg_._717 or 148814_._8_._peg_._717

7. Undecaprenyl diphosphate synthase (rxn09345_c), EC 2.5.1.31
   8 Isopentenyldiphosphate + Farnesyldiphosphate <-> 8 PPi + 8 H+ + Bactoprenyl diphosphate  (cytosol)
   Genes: 148814_._8_._peg_._833

8. (2E,6E)-farnesyl-diphosphate:isopentenyl-diphosphate farnesyltranstransferase (adding 3 isopentenyl units) (rxn13477_c), EC 2.5.1.83
   3 Isopentenyldiphosphate + Farnesyldiphosphate -> 3 PPi + 3 H+ + all-trans-Hexaprenyl diphosphate  (cytosol)

9. (R)-Mevalonate:NAD+ oxidoreductase (CoA-acetylating) (rxn01500_c), EC 1.1.1.88
   2 NAD + CoA + Mevalonic acid <-> 2 NADH + 2 H+ + HMG-CoA  (cytosol)
   Genes: 148814_._8_._peg_._302

Genes: 148814_._8_._peg_._677, 148814_._8_._peg_._675, 148814_._8_._peg_._674, 148814_._8_._peg_._1340, 148814_._8_._peg_._148, 148814_._8_._peg_._302, 148814_._8_._peg_._717, 148814_._8_._peg_._676, 148814_._8_._peg_._833